NP_bin_25_pep (JianfengLiu1/Biohydrogen_GEMs_iMeta): Glyoxylate and dicarboxylate metabolism
Organism: an organism or community that the file does not name
3 reactions and 2 genes.
The model file names no subsystems; reactions are grouped by the subsystem or pathway that their identifiers have in BiGG, VMH, KEGG or MetaCyc, so a group may be only a fragment of its pathway.

- Glycolate + O2 -> Glyoxylate + Hydrogen peroxide in the cytosol. Glycolate oxidase (EC 1.1.3.15), no gene assigned. Rhea 25311, 25312; KEGG R00475; MetaNetX MNXR100338.
- Glyoxylate + H2O + NAD+ -> 2 H+ + NADH + Oxalate in the cytosol. Glyoxylate oxidase, encoded by NP_bin_25_GM000277. MetaNetX MNXR100304.
- Glyoxylate + L-Serine <-> Glycine + Hydroxypyruvate in the cytosol. Serine-glyoxilate aminotransferase (EC 2.6.1.45), encoded by NP_bin_25_GM001136. Rhea 19125, 19126; KEGG R00588; MetaNetX MNXR104361.